Oxidative phosphorylation in Homo sapiens
Subsystem of reconC (resendislab/Modeling_Heterogeneity_Cancer_Metabolism_MICOM), a genome-scale metabolic model of Homo sapiens. It holds 6 reactions and 95 genes.

- water + diphosphate(3-) -> proton + 2 hydrogenphosphate in the mitochondrion. inorganic diphosphatase (EC 3.6.1.1), encoded by PPA2 [HGNC:28883]. PMID 10542310, 15533045.
- FAD + sn-glycerol 3-phosphate(2-) -> FADH2(2-) + glycerone phosphate(2-) in the mitochondrion. glycerophosphate shuttle for trasnfer of reducing equivalents, no gene assigned.
- 4 proton [mitochondrial intermembrane space] + ADP(3-) [mitochondrion] + hydrogenphosphate [mitochondrion] -> 3 proton [mitochondrion] + water [mitochondrion] + ATP(4-) [mitochondrion]. ATP synthase (four protons for one ATP) (EC 3.6.3.14), encoded by (ATP5MGL [HGNC:13213] and ATP5MG [HGNC:14247] and DMAC2L [HGNC:18799] and NSF [HGNC:8016] and ATP5F1A [HGNC:823] and ATP5F1B [HGNC:830] and ATP5F1C [HGNC:833] and ATP5F1D [HGNC:837] and ATP5F1E [HGNC:838] and ATP5PB [HGNC:840] and ATP5MC2 [HGNC:842] and ATP5PD [HGNC:845] and ATP5ME [HGNC:846] and ATP5PF [HGNC:847] and ATP5MF [HGNC:848] and ATP5PO [HGNC:850]) or (ATP5MG [HGNC:14247] and NSF [HGNC:8016] and ATP5F1A [HGNC:823] and ATP5F1B [HGNC:830] and ATP5F1C [HGNC:833] and ATP5F1D [HGNC:837] and ATP5F1E [HGNC:838] and ATP5PB [HGNC:840] and ATP5MC1 [HGNC:841] and ATP5PD [HGNC:845] and ATP5ME [HGNC:846] and ATP5PF [HGNC:847] and ATP5MF [HGNC:848]) or (ATP5MG [HGNC:14247] and NSF [HGNC:8016] and ATP5F1A [HGNC:823] and ATP5F1B [HGNC:830] and ATP5F1C [HGNC:833] and ATP5F1D [HGNC:837] and ATP5F1E [HGNC:838] and ATP5PB [HGNC:840] and ATP5MC2 [HGNC:842] and ATP5PD [HGNC:845] and ATP5ME [HGNC:846] and ATP5PF [HGNC:847] and ATP5MF [HGNC:848]) or (ATP5MG [HGNC:14247] and NSF [HGNC:8016] and ATP5F1A [HGNC:823] and ATP5F1B [HGNC:830] and ATP5F1C [HGNC:833] and ATP5F1D [HGNC:837] and ATP5F1E [HGNC:838] and ATP5PB [HGNC:840] and ATP5MC3 [HGNC:843] and ATP5PD [HGNC:845] and ATP5ME [HGNC:846] and ATP5PF [HGNC:847] and ATP5MF [HGNC:848]). PMID 11959398, 12110673, 15528193.
- 2 proton [mitochondrion] + 2 ferricytochrome c [mitochondrion] + ubiquinol-10 [mitochondrion] -> 4 proton [mitochondrial intermembrane space] + coenzyme Q10 [mitochondrion] + 2 ferrocytochrome c [mitochondrion]. ubiquinol-6 cytochrome c reductase, Complex III, encoded by UQCRB [HGNC:12582] and UQCRC1 [HGNC:12585] and UQCRC2 [HGNC:12586] and UQCRFS1 [HGNC:12587] and UQCRH [HGNC:12590] and CYC1 [HGNC:2579] and UQCRQ [HGNC:29594] and UQCR11 [HGNC:30862] and UQCR10 [HGNC:30863] and MT-CYB [HGNC:7427]. PMID 10453733, 11047755. INVALID ECO TERM: IFH
- 8 proton [mitochondrion] + dioxygen [mitochondrion] + 4 ferrocytochrome c [mitochondrion] -> 2 water [mitochondrion] + 4 proton [mitochondrial intermembrane space] + 4 ferricytochrome c [mitochondrion]. cytochrome c oxidase, mitochondrial Complex IV, encoded by COX4I2 [HGNC:16232] and COX4I1 [HGNC:2265] and COX5A [HGNC:2267] and COX5B [HGNC:2269] and COX6A1 [HGNC:2277] and COX6A2 [HGNC:2279] and COX6B1 [HGNC:2280] and COX6C [HGNC:2285] and COX7A1 [HGNC:2287] and COX7A2 [HGNC:2288] and COX7A2L [HGNC:2289] and COX7B [HGNC:2291] and COX7C [HGNC:2292] and COX8A [HGNC:2294] and COX6B2 [HGNC:24380] and COX7B2 [HGNC:24381] and COX8C [HGNC:24382] and MT-CO1 [HGNC:7419] and MT-CO2 [HGNC:7421] and MT-CO3 [HGNC:7422]. PMID 10869362, 12241082. TV, 2% O2 lost in O2-
- 5 proton [mitochondrion] + NADH(2-) [mitochondrion] + coenzyme Q10 [mitochondrion] -> 4 proton [mitochondrial intermembrane space] + NAD(1-) [mitochondrion] + ubiquinol-10 [mitochondrion]. NADH dehydrogenase, mitochondrial (EC 1.6.99.3), encoded by (NDUFA13 [HGNC:17194] and NDUFA11 [HGNC:20371] and NDUFB11 [HGNC:20372] and NDUFA12 [HGNC:23987] and TUSC3 [HGNC:30242] and MT-ND1 [HGNC:7455] and MT-ND2 [HGNC:7456] and MT-ND3 [HGNC:7458] and MT-ND4 [HGNC:7459] and MT-ND4L [HGNC:7460] and MT-ND5 [HGNC:7461] and MT-ND6 [HGNC:7462] and NDUFA1 [HGNC:7683] and NDUFA10 [HGNC:7684] and NDUFA2 [HGNC:7685] and NDUFA3 [HGNC:7686] and COXFA4 [HGNC:7687] and NDUFA5 [HGNC:7688] and NDUFA6 [HGNC:7690] and NDUFA7 [HGNC:7691] and NDUFA8 [HGNC:7692] and NDUFA9 [HGNC:7693] and NDUFAB1 [HGNC:7694] and NDUFB1 [HGNC:7695] and NDUFB10 [HGNC:7696] and NDUFB2 [HGNC:7697] and NDUFB3 [HGNC:7698] and NDUFB4 [HGNC:7699] and NDUFB5 [HGNC:7700] and NDUFB6 [HGNC:7701] and NDUFB7 [HGNC:7702] and NDUFB8 [HGNC:7703] and NDUFB9 [HGNC:7704] and NDUFC1 [HGNC:7705] and NDUFC2 [HGNC:7706] and NDUFS1 [HGNC:7707] and NDUFS2 [HGNC:7708] and NDUFS3 [HGNC:7710] and NDUFS4 [HGNC:7711] and NDUFS5 [HGNC:7712] and NDUFS6 [HGNC:7713] and NDUFS7 [HGNC:7714] and NDUFS8 [HGNC:7715] and NDUFV1 [HGNC:7716] and NDUFV2 [HGNC:7717] and NDUFV3 [HGNC:7719]) or (NDUFA13 [HGNC:17194] and NDUFA11 [HGNC:20371] and NDUFA12 [HGNC:23987] and TUSC3 [HGNC:30242] and MT-ND1 [HGNC:7455] and MT-ND2 [HGNC:7456] and MT-ND3 [HGNC:7458] and MT-ND4 [HGNC:7459] and MT-ND4L [HGNC:7460] and MT-ND5 [HGNC:7461] and MT-ND6 [HGNC:7462] and NDUFA1 [HGNC:7683] and NDUFA10 [HGNC:7684] and NDUFA2 [HGNC:7685] and NDUFA3 [HGNC:7686] and COXFA4 [HGNC:7687] and NDUFA5 [HGNC:7688] and NDUFA6 [HGNC:7690] and NDUFA7 [HGNC:7691] and NDUFA8 [HGNC:7692] and NDUFA9 [HGNC:7693] and NDUFAB1 [HGNC:7694] and NDUFB1 [HGNC:7695] and NDUFB10 [HGNC:7696] and NDUFB2 [HGNC:7697] and NDUFB3 [HGNC:7698] and NDUFB4 [HGNC:7699] and NDUFB5 [HGNC:7700] and NDUFB6 [HGNC:7701] and NDUFB7 [HGNC:7702] and NDUFB8 [HGNC:7703] and NDUFB9 [HGNC:7704] and NDUFC1 [HGNC:7705] and NDUFC2 [HGNC:7706] and NDUFS1 [HGNC:7707] and NDUFS2 [HGNC:7708] and NDUFS3 [HGNC:7710] and NDUFS4 [HGNC:7711] and NDUFS5 [HGNC:7712] and NDUFS6 [HGNC:7713] and NDUFS7 [HGNC:7714] and NDUFS8 [HGNC:7715] and NDUFV1 [HGNC:7716] and NDUFV2 [HGNC:7717] and NDUFV3 [HGNC:7719]). PMID 19185523, 19185524, 7180843.